Pathway: Biosynthesis of secondary metabolites - Cryptococcus decagattii (part 1 of 3)
KEGG pathway cdec01110
Organism: Cryptococcus decagattii (Eukaryotes > Fungi > Basidiomycetes > Tremellomycetes)
Derived from the reference map by orthology, which does not show that the pathway is active here.
Class: Pathway map

Ergocalciferol biosynthesis, FPP => ergosterol/ergocalciferol (module M00102, complete in this genome)
(1) trans,trans-Farnesyl diphosphate <=> Presqualene diphosphate. 2 trans,trans-Farnesyl diphosphate <=> Diphosphate + Presqualene diphosphate (R00702, EC 2.5.1.21). Catalysed by farnesyl-diphosphate farnesyltransferase: IAS62_000965 (89987740).
(2) Presqualene diphosphate <=> Squalene. Presqualene diphosphate + NADPH + H+ <=> Diphosphate + Squalene + NADP+ (R02872, EC 2.5.1.21). Catalysed by farnesyl-diphosphate farnesyltransferase: IAS62_000965.
(3) Squalene <=> (S)-2,3-Epoxysqualene. Squalene + Oxygen + [Reduced NADPH---hemoprotein reductase] <=> (S)-2,3-Epoxysqualene + [Oxidized NADPH---hemoprotein reductase] + H2O (R02874, EC 1.14.14.17). Catalysed by squalene monooxygenase: IAS62_005108 (89991878).
(4) (S)-2,3-Epoxysqualene <=> Lanosterol (R03199, EC 5.4.99.7). Catalysed by lanosterol synthase: IAS62_000412 (89987188).
(5) Lanosterol <=> 4,4-Dimethyl-5alpha-cholesta-8,14,24-trien-3beta-ol. Lanosterol + 3 [Reduced NADPH---hemoprotein reductase] + 3 Oxygen <=> 4,4-Dimethyl-5alpha-cholesta-8,14,24-trien-3beta-ol + Formate + 3 [Oxidized NADPH---hemoprotein reductase] + 4 H2O (R05640, EC 1.14.14.154). Catalysed by sterol 14alpha-demethylase: IAS62_003687 (89990459).
(6) 4,4-Dimethyl-5alpha-cholesta-8,14,24-trien-3beta-ol <=> 14-Demethyllanosterol. 14-Demethyllanosterol + NADP+ <=> 4,4-Dimethyl-5alpha-cholesta-8,14,24-trien-3beta-ol + NADPH + H+ (R05639, EC 1.3.1.70). Catalysed by Delta14-sterol reductase: IAS62_003612 (89990384).
(7) 14-Demethyllanosterol <=> 4alpha-Methylzymosterol-4-carboxylate. 14-Demethyllanosterol + 6 Ferrocytochrome b5 + 3 Oxygen + 6 H+ <=> 4alpha-Methylzymosterol-4-carboxylate + 6 Ferricytochrome b5 + 4 H2O (R07509, EC 1.14.18.9). Catalysed by methylsterol monooxygenase: IAS62_001300 (89988075).
(8) 4alpha-Methylzymosterol-4-carboxylate <=> 3-Keto-4-methylzymosterol. 4alpha-Methylzymosterol-4-carboxylate + NADP+ <=> 3-Keto-4-methylzymosterol + NADPH + H+ + CO2 (R07494, EC 1.1.1.170). Catalysed by sterol-4alpha-carboxylate 3-dehydrogenase (decarboxylating): IAS62_000045 (89986821).
(9) 3-Keto-4-methylzymosterol <=> 4alpha-Methylzymosterol. 3-Keto-4-methylzymosterol + NADPH + H+ <=> 4alpha-Methylzymosterol + NADP+ (R07495, EC 1.1.1.270). Catalysed by 3-keto steroid reductase: IAS62_000361 (89987137).
(10) 4alpha-Methylzymosterol <=> 4alpha-Carboxy-5alpha-cholesta-8,24-dien-3beta-ol. 4alpha-Methylzymosterol + 6 Ferrocytochrome b5 + 3 Oxygen + 6 H+ <=> 4alpha-Carboxy-5alpha-cholesta-8,24-dien-3beta-ol + 6 Ferricytochrome b5 + 4 H2O (R12403, EC 1.14.18.9). Catalysed by methylsterol monooxygenase: IAS62_001300.
(11) 4alpha-Carboxy-5alpha-cholesta-8,24-dien-3beta-ol <=> Zymosterone. 4alpha-Carboxy-5alpha-cholesta-8,24-dien-3beta-ol + NADP+ <=> Zymosterone + NADPH + H+ + CO2 (R12404, EC 1.1.1.170). Catalysed by sterol-4alpha-carboxylate 3-dehydrogenase (decarboxylating): IAS62_000045.
(12) Zymosterone <=> Zymosterol. Zymosterone + NADPH + H+ <=> Zymosterol + NADP+ (R12405, EC 1.1.1.270). Catalysed by 3-keto steroid reductase: IAS62_000361.
(13) Zymosterol <=> Fecosterol. S-Adenosyl-L-methionine + Zymosterol <=> S-Adenosyl-L-homocysteine + Fecosterol (R04427, EC 2.1.1.41). Catalysed by sterol 24-C-methyltransferase: IAS62_002070 (89988844).
(14) Fecosterol <=> Episterol (R07497). Catalysed by C-8 sterol isomerase: IAS62_001576 (89988351).
(15) Episterol <=> 5-Dehydroepisterol. Episterol + 2 Ferrocytochrome b5 + Oxygen + 2 H+ <=> 5-Dehydroepisterol + 2 Ferricytochrome b5 + 2 H2O (R07491, EC 1.14.19.20). Catalysed by Delta7-sterol 5-desaturase: IAS62_001917 (89988691).
(16) 5-Dehydroepisterol <=> Ergosta-5,7,22,24(28)-tetraen-3beta-ol. 5-Dehydroepisterol + NADPH + H+ + Oxygen <=> Ergosta-5,7,22,24(28)-tetraen-3beta-ol + NADP+ + 2 H2O (R07506, EC 1.14.19.41). Catalysed by sterol 22-desaturase: IAS62_004096 (89990868).
(17) Ergosta-5,7,22,24(28)-tetraen-3beta-ol <=> Ergosterol. Ergosterol + NADP+ <=> Ergosta-5,7,22,24(28)-tetraen-3beta-ol + NADPH + H+ (R05641, EC 1.3.1.71). Catalysed by Delta24(24(1))-sterol reductase: IAS62_001085 (89987860).
(18) Ergosterol => Vitamin D2. Ergosterol + hn <=> Vitamin D2 (R03677). Non-enzymatic.

Valine/isoleucine biosynthesis, pyruvate => valine / 2-oxobutanoate => isoleucine (module M00019, complete in this genome)
(1) Pyruvate <=> (S)-2-Acetolactate. (S)-2-Acetolactate + CO2 <=> 2 Pyruvate (R00226, EC 2.2.1.6). Catalysed by acetolactate synthase I/II/III large subunit: IAS62_003465 (89990237); acetolactate synthase I/III small subunit: IAS62_006341 (89993109).
(2) (S)-2-Acetolactate <=> 3-Hydroxy-3-methyl-2-oxobutanoic acid (R05071, EC 1.1.1.86). Catalysed by ketol-acid reductoisomerase: IAS62_003981 (89990753).
(3) 3-Hydroxy-3-methyl-2-oxobutanoic acid <=> (R)-2,3-Dihydroxy-3-methylbutanoate. (R)-2,3-Dihydroxy-3-methylbutanoate + NADP+ <=> 3-Hydroxy-3-methyl-2-oxobutanoic acid + NADPH + H+ (R04440, EC 1.1.1.86). Catalysed by ketol-acid reductoisomerase: IAS62_003981.
- Alternative to steps 2-3: (S)-2-Acetolactate => (R)-2,3-Dihydroxy-3-methylbutanoate. (R)-2,3-Dihydroxy-3-methylbutanoate + NADP+ <=> (S)-2-Acetolactate + NADPH + H+ (R04439, EC 1.1.1.86). Catalysed by ketol-acid reductoisomerase: IAS62_003981.
(4) (R)-2,3-Dihydroxy-3-methylbutanoate <=> 3-Methyl-2-oxobutanoic acid. (R)-2,3-Dihydroxy-3-methylbutanoate <=> 3-Methyl-2-oxobutanoic acid + H2O (R04441, EC 4.2.1.9). Catalysed by dihydroxy-acid dehydratase: IAS62_005623 (89992393).
(5) 3-Methyl-2-oxobutanoic acid <=> L-Valine. L-Valine + 2-Oxoglutarate <=> 3-Methyl-2-oxobutanoic acid + L-Glutamate (R01214, EC 2.6.1.42). Catalysed by branched-chain amino acid aminotransferase: IAS62_005449 (89992219), IAS62_006392 (89993160).
(6) New starting compound: 2-Oxobutanoate <=> (S)-2-Aceto-2-hydroxybutanoate. Pyruvate + 2-Oxobutanoate <=> (S)-2-Aceto-2-hydroxybutanoate + CO2 (R08648, EC 2.2.1.6). Catalysed by acetolactate synthase I/II/III large subunit: IAS62_003465; acetolactate synthase I/III small subunit: IAS62_006341.
(7) (S)-2-Aceto-2-hydroxybutanoate <=> (R)-3-Hydroxy-3-methyl-2-oxopentanoate (R05069, EC 1.1.1.86). Catalysed by ketol-acid reductoisomerase: IAS62_003981.
(8) (R)-3-Hydroxy-3-methyl-2-oxopentanoate <=> (R)-2,3-Dihydroxy-3-methylpentanoate. (R)-2,3-Dihydroxy-3-methylpentanoate + NADP+ <=> (R)-3-Hydroxy-3-methyl-2-oxopentanoate + NADPH + H+ (R05068, EC 1.1.1.86). Catalysed by ketol-acid reductoisomerase: IAS62_003981.
(9) (R)-2,3-Dihydroxy-3-methylpentanoate <=> (S)-3-Methyl-2-oxopentanoic acid. (R)-2,3-Dihydroxy-3-methylpentanoate <=> (S)-3-Methyl-2-oxopentanoic acid + H2O (R05070, EC 4.2.1.9). Catalysed by dihydroxy-acid dehydratase: IAS62_005623.
(10) (S)-3-Methyl-2-oxopentanoic acid <=> L-Isoleucine. L-Isoleucine + 2-Oxoglutarate <=> (S)-3-Methyl-2-oxopentanoic acid + L-Glutamate (R02199, EC 2.6.1.42). Catalysed by branched-chain amino acid aminotransferase: IAS62_005449, IAS62_006392.

Histidine biosynthesis, PRPP => histidine (module M00026, complete in this genome)
(1) 5-Phospho-alpha-D-ribose 1-diphosphate <=> 1-(5-Phospho-D-ribosyl)-ATP. 1-(5-Phospho-D-ribosyl)-ATP + Diphosphate <=> ATP + 5-Phospho-alpha-D-ribose 1-diphosphate (R01071, EC 2.4.2.17). Catalysed by ATP phosphoribosyltransferase: IAS62_000512 (89987288).
(2) 1-(5-Phospho-D-ribosyl)-ATP <=> Phosphoribosyl-AMP. 1-(5-Phospho-D-ribosyl)-ATP + H2O <=> Phosphoribosyl-AMP + Diphosphate (R04035, EC 3.6.1.31). Catalysed by phosphoribosyl-ATP pyrophosphohydrolase / phosphoribosyl-AMP cyclohydrolase / histidinol dehydrogenase: IAS62_005107 (89991877).
(3) Phosphoribosyl-AMP <=> 5-(5-Phospho-D-ribosylaminoformimino)-1-(5-phosphoribosyl)-imidazole-4-carboxamide. Phosphoribosyl-AMP + H2O <=> 5-(5-Phospho-D-ribosylaminoformimino)-1-(5-phosphoribosyl)-imidazole-4-carboxamide (R04037, EC 3.5.4.19). Catalysed by phosphoribosyl-ATP pyrophosphohydrolase / phosphoribosyl-AMP cyclohydrolase / histidinol dehydrogenase: IAS62_005107.
(4) 5-(5-Phospho-D-ribosylaminoformimino)-1-(5-phosphoribosyl)-imidazole-4-carboxamide <=> N-(5'-Phospho-D-1'-ribulosylformimino)-5-amino-1-(5''-phospho-D-ribosyl)-4-imidazolecarboxamide (R04640, EC 5.3.1.16). Catalysed by phosphoribosylformimino-5-aminoimidazole carboxamide ribotide isomerase: IAS62_003199 (89989972).
(5) N-(5'-Phospho-D-1'-ribulosylformimino)-5-amino-1-(5''-phospho-D-ribosyl)-4-imidazolecarboxamide <=> D-erythro-1-(Imidazol-4-yl)glycerol 3-phosphate. N-(5'-Phospho-D-1'-ribulosylformimino)-5-amino-1-(5''-phospho-D-ribosyl)-4-imidazolecarboxamide + L-Glutamine <=> D-erythro-1-(Imidazol-4-yl)glycerol 3-phosphate + 1-(5'-Phosphoribosyl)-5-amino-4-imidazolecarboxamide + L-Glutamate (R04558, EC 4.3.2.10). Catalysed by imidazole glycerol-phosphate synthase: IAS62_001689 (89988463).
(6) D-erythro-1-(Imidazol-4-yl)glycerol 3-phosphate <=> 3-(Imidazol-4-yl)-2-oxopropyl phosphate. Reaction R03457. No gene is listed for this step.
(7) 3-(Imidazol-4-yl)-2-oxopropyl phosphate <=> L-Histidinol phosphate. L-Histidinol phosphate + 2-Oxoglutarate <=> 3-(Imidazol-4-yl)-2-oxopropyl phosphate + L-Glutamate (R03243, EC 2.6.1.9). Catalysed by histidinol-phosphate aminotransferase: IAS62_002063 (89988837).
(8) L-Histidinol phosphate <=> L-Histidinol. L-Histidinol phosphate + H2O <=> L-Histidinol + Orthophosphate (R03013, EC 3.1.3.15). Catalysed by histidinol-phosphatase (PHP family): IAS62_001056 (89987831).
(9) L-Histidinol <=> L-Histidinal. L-Histidinol + NAD+ <=> L-Histidinal + NADH + H+ (R03012, EC 1.1.1.23). Catalysed by phosphoribosyl-ATP pyrophosphohydrolase / phosphoribosyl-AMP cyclohydrolase / histidinol dehydrogenase: IAS62_005107.
(10) L-Histidinal <=> L-Histidine. L-Histidinal + H2O + NAD+ <=> L-Histidine + NADH + H+ (R01163, EC 1.1.1.23). Catalysed by phosphoribosyl-ATP pyrophosphohydrolase / phosphoribosyl-AMP cyclohydrolase / histidinol dehydrogenase: IAS62_005107.

Heme biosynthesis, animals and fungi, glycine => heme (module M00868, complete in this genome)
(1) Glycine <=> 5-Aminolevulinate. Succinyl-CoA + Glycine <=> 5-Aminolevulinate + CoA + CO2 (R00830, EC 2.3.1.37). Catalysed by 5-aminolevulinate synthase: IAS62_002187 (89988961).
(2) 5-Aminolevulinate <=> Porphobilinogen. 2 5-Aminolevulinate <=> Porphobilinogen + 2 H2O (R00036, EC 4.2.1.24). Catalysed by porphobilinogen synthase: IAS62_003349 (89990122).
(3) Porphobilinogen <=> Hydroxymethylbilane. 4 Porphobilinogen + H2O <=> Hydroxymethylbilane + 4 Ammonia (R00084, EC 2.5.1.61). Catalysed by hydroxymethylbilane synthase: IAS62_001315 (89988090).
(4) Hydroxymethylbilane <=> Uroporphyrinogen III. Hydroxymethylbilane <=> Uroporphyrinogen III + H2O (R03165, EC 4.2.1.75). Catalysed by uroporphyrinogen-III synthase: IAS62_004978 (89991749).
(5) Uroporphyrinogen III <=> Coproporphyrinogen III. Uroporphyrinogen III <=> Coproporphyrinogen III + 4 CO2 (R03197, EC 4.1.1.37). Catalysed by uroporphyrinogen decarboxylase: IAS62_003056 (89989829).
(6) Coproporphyrinogen III <=> Protoporphyrinogen IX. Coproporphyrinogen III + Oxygen <=> Protoporphyrinogen IX + 2 CO2 + 2 H2O (R03220, EC 1.3.3.3). Catalysed by coproporphyrinogen III oxidase: IAS62_004636 (89991408).
(7) Protoporphyrinogen IX <=> Protoporphyrin. Protoporphyrinogen IX + 3 Oxygen <=> Protoporphyrin + 3 Hydrogen peroxide (R03222, EC 1.3.3.4). Catalysed by protoporphyrinogen/coproporphyrinogen III oxidase: IAS62_002956 (89989729).
(8) Protoporphyrin <=> Heme. Protoporphyrin + Fe2+ <=> Heme + 2 H+ (R00310, EC 4.98.1.1). Catalysed by protoporphyrin/coproporphyrin ferrochelatase: IAS62_003896 (89990668).

Glyoxylate cycle (module M00012, complete in this genome)
(1) Acetyl-CoA + Oxaloacetate <=> Citrate. Citrate + CoA <=> Acetyl-CoA + H2O + Oxaloacetate (R00351, EC 2.3.3.1). Catalysed by citrate synthase: IAS62_003667 (89990439).
(2) Citrate <=> cis-Aconitate. Citrate <=> cis-Aconitate + H2O (R01325, EC 4.2.1.3). Catalysed by aconitate hydratase: IAS62_000403 (89987179), IAS62_002726 (89989499).
(3) cis-Aconitate <=> Isocitrate. Isocitrate <=> cis-Aconitate + H2O (R01900, EC 4.2.1.3). Catalysed by aconitate hydratase: IAS62_000403, IAS62_002726.
(4) Isocitrate <=> Glyoxylate. Isocitrate <=> Succinate + Glyoxylate (R00479, EC 4.1.3.1). Catalysed by isocitrate/methylisocitrate lyase: IAS62_002591 (89989364).
(5) Acetyl-CoA + Glyoxylate <=> (S)-Malate. (S)-Malate + CoA <=> Acetyl-CoA + H2O + Glyoxylate (R00472, EC 2.3.3.9). Catalysed by malate synthase: IAS62_005461 (89992231).
(6) (S)-Malate <=> Oxaloacetate. (S)-Malate + NAD+ <=> Oxaloacetate + NADH + H+ (R00342, EC 1.1.1.37). Catalysed by malate dehydrogenase: IAS62_002882 (89989655), IAS62_002917 (89989690).

Threonine biosynthesis, aspartate => homoserine => threonine (module M00018, complete in this genome)
(1) L-Aspartate <=> 4-Phospho-L-aspartate. ATP + L-Aspartate <=> ADP + 4-Phospho-L-aspartate (R00480, EC 2.7.2.4). Catalysed by aspartate kinase: IAS62_002584 (89989357).
(2) 4-Phospho-L-aspartate <=> L-Aspartate 4-semialdehyde. L-Aspartate 4-semialdehyde + Orthophosphate + NADP+ <=> 4-Phospho-L-aspartate + NADPH + H+ (R02291, EC 1.2.1.11). Catalysed by aspartate-semialdehyde dehydrogenase: IAS62_003454 (89990226).
(3) L-Aspartate 4-semialdehyde <=> L-Homoserine. L-Homoserine + NAD+ <=> L-Aspartate 4-semialdehyde + NADH + H+ (R01773, EC 1.1.1.3). Catalysed by homoserine dehydrogenase: IAS62_005291 (89992061). Alternatively: L-Homoserine + NADP+ <=> L-Aspartate 4-semialdehyde + NADPH + H+ (R01775, EC 1.1.1.3). Catalysed by homoserine dehydrogenase: IAS62_005291.
(4) L-Homoserine <=> O-Phospho-L-homoserine. ATP + L-Homoserine <=> ADP + O-Phospho-L-homoserine (R01771, EC 2.7.1.39). Catalysed by homoserine kinase: IAS62_002391 (89989164).
(5) O-Phospho-L-homoserine <=> L-Threonine. O-Phospho-L-homoserine + H2O <=> L-Threonine + Orthophosphate (R01466, EC 4.2.3.1). Catalysed by threonine synthase: IAS62_003168 (89989941).

Tryptophan biosynthesis, chorismate => tryptophan (module M00023, complete in this genome)
(1) Chorismate <=> Anthranilate. Chorismate + Ammonia <=> Anthranilate + Pyruvate + H2O (R00985, EC 4.1.3.27). Catalysed by anthranilate synthase component I: IAS62_004062 (89990834); anthranilate synthase / indole-3-glycerol phosphate synthase / phosphoribosylanthranilate isomerase: IAS62_006144 (89992913). Alternatively: Chorismate + L-Glutamine <=> Anthranilate + Pyruvate + L-Glutamate (R00986, EC 4.1.3.27). Catalysed by anthranilate synthase component I: IAS62_004062; anthranilate synthase / indole-3-glycerol phosphate synthase / phosphoribosylanthranilate isomerase: IAS62_006144.
(2) Anthranilate <=> N-(5-Phospho-D-ribosyl)anthranilate. Reaction R01073. No gene is listed for this step.
(3) N-(5-Phospho-D-ribosyl)anthranilate <=> 1-(2-Carboxyphenylamino)-1-deoxy-D-ribulose 5-phosphate (R03509, EC 5.3.1.24). Catalysed by anthranilate synthase / indole-3-glycerol phosphate synthase / phosphoribosylanthranilate isomerase: IAS62_006144.
(4) 1-(2-Carboxyphenylamino)-1-deoxy-D-ribulose 5-phosphate <=> Indoleglycerol phosphate. 1-(2-Carboxyphenylamino)-1-deoxy-D-ribulose 5-phosphate <=> Indoleglycerol phosphate + CO2 + H2O (R03508, EC 4.1.1.48). Catalysed by anthranilate synthase / indole-3-glycerol phosphate synthase / phosphoribosylanthranilate isomerase: IAS62_006144.
(5) Indoleglycerol phosphate <=> L-Tryptophan. L-Serine + Indoleglycerol phosphate <=> L-Tryptophan + D-Glyceraldehyde 3-phosphate + H2O (R02722, EC 4.2.1.20). Catalysed by tryptophan synthase: IAS62_001787 (89988561).

Leucine biosynthesis, 2-oxoisovalerate => 2-oxoisocaproate (module M00432, complete in this genome)
(1) 3-Methyl-2-oxobutanoic acid + Acetyl-CoA <=> alpha-Isopropylmalate. alpha-Isopropylmalate + CoA <=> Acetyl-CoA + 3-Methyl-2-oxobutanoic acid + H2O (R01213, EC 2.3.3.13). Catalysed by 2-isopropylmalate synthase: IAS62_005624 (89992394).
(2) alpha-Isopropylmalate <=> (2R,3S)-3-Isopropylmalate. alpha-Isopropylmalate <=> 2-Isopropylmaleate + H2O (R03968, EC 4.2.1.33). Catalysed by 3-isopropylmalate dehydratase: IAS62_003489 (89990261). Then: (2R,3S)-3-Isopropylmalate <=> 2-Isopropylmaleate + H2O (R04001, EC 4.2.1.33). Catalysed by 3-isopropylmalate dehydratase: IAS62_003489.
(3) (2R,3S)-3-Isopropylmalate => 4-Methyl-2-oxopentanoate. (2R,3S)-3-Isopropylmalate + NAD+ <=> (2S)-2-Isopropyl-3-oxosuccinate + NADH + H+ (R04426, EC 1.1.1.85). Catalysed by 3-isopropylmalate dehydrogenase: IAS62_001989 (89988763). Then: 4-Methyl-2-oxopentanoate + CO2 <=> (2S)-2-Isopropyl-3-oxosuccinate (R01652). Non-enzymatic.

C10-C20 isoprenoid biosynthesis, non-plant eukaryotes (module M00367, complete in this genome)
(1) Dimethylallyl diphosphate + Isopentenyl diphosphate <=> Geranyl diphosphate. Dimethylallyl diphosphate + Isopentenyl diphosphate <=> Diphosphate + Geranyl diphosphate (R01658, EC 2.5.1.1). Catalysed by farnesyl diphosphate synthase: IAS62_004277 (89991049); geranylgeranyl diphosphate synthase, type III: IAS62_006191 (89992960).
(2) Geranyl diphosphate + Isopentenyl diphosphate <=> trans,trans-Farnesyl diphosphate. Geranyl diphosphate + Isopentenyl diphosphate <=> Diphosphate + trans,trans-Farnesyl diphosphate (R02003, EC 2.5.1.10). Catalysed by farnesyl diphosphate synthase: IAS62_004277; geranylgeranyl diphosphate synthase, type III: IAS62_006191.
(3) trans,trans-Farnesyl diphosphate + Isopentenyl diphosphate <=> Geranylgeranyl diphosphate. trans,trans-Farnesyl diphosphate + Isopentenyl diphosphate <=> Diphosphate + Geranylgeranyl diphosphate (R02061, EC 2.5.1.29). Catalysed by geranylgeranyl diphosphate synthase, type III: IAS62_006191.

Photorespiration (module M00532, partly present)
(1) D-Ribulose 1,5-bisphosphate <=> 2-Phosphoglycolate + 3-Phospho-D-glycerate. Reaction R03140. No gene is listed for this step.
(2) 2-Phosphoglycolate <=> Glycolate. Reaction R01334. No gene is listed for this step.
(3) Glycolate + Oxygen <=> Glyoxylate + Hydrogen peroxide (R00475, EC 1.1.3.15). Catalysed by (S)-2-hydroxy-acid oxidase: IAS62_000461 (89987237).
(4) Hydrogen peroxide <=> Oxygen. 2 Hydrogen peroxide <=> Oxygen + 2 H2O (R00009, EC 1.11.1.6). Catalysed by catalase: IAS62_000756 (89987532), IAS62_000790 (89987566).
(5) From the product of step 3: Glyoxylate + L-Glutamate <=> 2-Oxoglutarate + Glycine. Glycine + 2-Oxoglutarate <=> Glyoxylate + L-Glutamate (R00372, EC 2.6.1.44). Catalysed by alanine-glyoxylate transaminase / serine-glyoxylate transaminase / serine-pyruvate transaminase: IAS62_000696 (89987472).
- Alternative to step 5: Glyoxylate => Glycine. L-Alanine + Glyoxylate <=> Pyruvate + Glycine (R00369, EC 2.6.1.44). Catalysed by alanine-glyoxylate transaminase / serine-glyoxylate transaminase / serine-pyruvate transaminase: IAS62_000696.
(6) Glycine <=> L-Serine. 5,10-Methylenetetrahydrofolate + Glycine + H2O <=> Tetrahydrofolate + L-Serine (R00945, EC 2.1.2.1). Catalysed by glycine hydroxymethyltransferase: IAS62_000040 (89986816).
(7) L-Serine + Glyoxylate <=> Hydroxypyruvate + Glycine (R00588, EC 2.6.1.45). Catalysed by alanine-glyoxylate transaminase / serine-glyoxylate transaminase / serine-pyruvate transaminase: IAS62_000696.
(8) Hydroxypyruvate <=> D-Glycerate. D-Glycerate + NAD+ <=> Hydroxypyruvate + NADH + H+ (R01388, EC 1.1.1.81). Catalysed by glyoxylate/hydroxypyruvate reductase: IAS62_001261 (89988036). Alternatively: D-Glycerate + NADP+ <=> Hydroxypyruvate + NADPH + H+ (R01392, EC 1.1.1.79, 1.1.1.81). Catalysed by glyoxylate/hydroxypyruvate reductase: IAS62_001261.
(9) D-Glycerate <=> 3-Phospho-D-glycerate. ATP + D-Glycerate <=> ADP + 3-Phospho-D-glycerate (R01514, EC 2.7.1.31). Catalysed by D-glycerate 3-kinase: IAS62_006178 (89992947).
(10) From the product of step 7: Glycine <=> Ammonia. Glycine + Tetrahydrofolate + NAD+ <=> 5,10-Methylenetetrahydrofolate + Ammonia + CO2 + NADH + H+ (R01221, EC 1.4.1.27). Catalysed by glycine cleavage system P protein (glycine dehydrogenase): IAS62_001443 (89988218); dihydrolipoyl dehydrogenase: IAS62_005138 (89991908); glycine cleavage system T protein (aminomethyltransferase): IAS62_001097 (89987872); glycine cleavage system H protein: IAS62_006446 (89993214).

Riboflavin biosynthesis, plants and bacteria, GTP => riboflavin/FMN/FAD (module M00125, partly present)
(1) GTP <=> 2,5-Diamino-6-(5-phospho-D-ribosylamino)pyrimidin-4(3H)-one. GTP + 4 H2O <=> Formate + 2,5-Diamino-6-(5-phospho-D-ribosylamino)pyrimidin-4(3H)-one + 2 Orthophosphate (R00425, EC 3.5.4.25). Catalysed by GTP cyclohydrolase II: IAS62_001860 (89988634).
(2) 2,5-Diamino-6-(5-phospho-D-ribosylamino)pyrimidin-4(3H)-one <=> 5-Amino-6-(5'-phosphoribosylamino)uracil. Reaction R03459. No gene is listed for this step.
(3) 5-Amino-6-(5'-phosphoribosylamino)uracil <=> 5-Amino-6-(5'-phospho-D-ribitylamino)uracil. Reaction R03458. No gene is listed for this step.
(4) 5-Amino-6-(5'-phospho-D-ribitylamino)uracil <=> 5-Amino-6-(1-D-ribitylamino)uracil. Reaction R07280. No gene is listed for this step.
(5) New starting compound: D-Ribulose 5-phosphate <=> L-3,4-Dihydroxybutan-2-one 4-phosphate. D-Ribulose 5-phosphate <=> L-3,4-Dihydroxybutan-2-one 4-phosphate + Formate (R07281, EC 4.1.99.12). Catalysed by 3,4-dihydroxy 2-butanone 4-phosphate synthase: IAS62_004679 (89991451).
(6) 5-Amino-6-(1-D-ribitylamino)uracil + L-3,4-Dihydroxybutan-2-one 4-phosphate <=> 6,7-Dimethyl-8-(D-ribityl)lumazine. 5-Amino-6-(1-D-ribitylamino)uracil + L-3,4-Dihydroxybutan-2-one 4-phosphate <=> 6,7-Dimethyl-8-(D-ribityl)lumazine + 2 H2O + Orthophosphate (R04457, EC 2.5.1.78). Catalysed by 6,7-dimethyl-8-ribityllumazine synthase: IAS62_003996 (89990768).
(7) 6,7-Dimethyl-8-(D-ribityl)lumazine <=> Riboflavin. 2 6,7-Dimethyl-8-(D-ribityl)lumazine <=> Riboflavin + 5-Amino-6-(1-D-ribitylamino)uracil (R00066, EC 2.5.1.9). Catalysed by riboflavin synthase: IAS62_000915 (89987690).
(8) Riboflavin <=> FMN. ATP + Riboflavin <=> ADP + FMN (R00549, EC 2.7.1.26). Catalysed by riboflavin kinase: IAS62_000944 (89987719).
(9) FMN <=> FAD. ATP + FMN <=> Diphosphate + FAD (R00161, EC 2.7.7.2). Catalysed by FAD synthetase: IAS62_006605 (89993373).

C5 isoprenoid biosynthesis, mevalonate pathway (module M00095, partly present)
(1) Acetyl-CoA <=> Acetoacetyl-CoA. 2 Acetyl-CoA <=> CoA + Acetoacetyl-CoA (R00238, EC 2.3.1.16, 2.3.1.9). Catalysed by acetyl-CoA C-acetyltransferase: IAS62_001001 (89987776); acetyl-CoA acyltransferase 2: IAS62_001911 (89988685); acetyl-CoA acyltransferase 1: IAS62_000773 (89987549), IAS62_001950 (89988724).
(2) Acetoacetyl-CoA + Acetyl-CoA <=> (S)-3-Hydroxy-3-methylglutaryl-CoA. (S)-3-Hydroxy-3-methylglutaryl-CoA + CoA <=> Acetyl-CoA + H2O + Acetoacetyl-CoA (R01978, EC 2.3.3.10). Catalysed by hydroxymethylglutaryl-CoA synthase: IAS62_001021 (89987796), IAS62_002840 (89989613).
(3) (S)-3-Hydroxy-3-methylglutaryl-CoA <=> (R)-Mevalonate. (R)-Mevalonate + CoA + 2 NADP+ <=> (S)-3-Hydroxy-3-methylglutaryl-CoA + 2 NADPH + 2 H+ (R02082, EC 1.1.1.34). Catalysed by hydroxymethylglutaryl-CoA reductase (NADPH): IAS62_004204 (89990976).
(4) (R)-Mevalonate <=> (R)-5-Phosphomevalonate. Reaction R02245. No gene is listed for this step.
(5) (R)-5-Phosphomevalonate <=> (R)-5-Diphosphomevalonate. ATP + (R)-5-Phosphomevalonate <=> ADP + (R)-5-Diphosphomevalonate (R03245, EC 2.7.4.2). Catalysed by phosphomevalonate kinase: IAS62_006255 (89993023).
(6) (R)-5-Diphosphomevalonate <=> Isopentenyl diphosphate. ATP + (R)-5-Diphosphomevalonate <=> ADP + Orthophosphate + Isopentenyl diphosphate + CO2 (R01121, EC 4.1.1.33). Catalysed by diphosphomevalonate decarboxylase: IAS62_000645 (89987421).
(7) Isopentenyl diphosphate <=> Dimethylallyl diphosphate (R01123, EC 5.3.3.2). Catalysed by isopentenyl-diphosphate Delta-isomerase: IAS62_003462 (89990234).

Siroheme biosynthesis, glutamyl-tRNA => siroheme (module M00846, partly present)
(1) L-Glutamyl-tRNA(Glu) <=> (S)-4-Amino-5-oxopentanoate. Reaction R04109. No gene is listed for this step.
(2) (S)-4-Amino-5-oxopentanoate <=> 5-Aminolevulinate. Reaction R02272. No gene is listed for this step.
(3) 5-Aminolevulinate <=> Porphobilinogen. Reaction R00036 (IAS62_003349), as in step 2 of module M00868.
(4) Porphobilinogen <=> Hydroxymethylbilane. Reaction R00084 (IAS62_001315), as in step 3 of module M00868.
(5) Hydroxymethylbilane <=> Uroporphyrinogen III. Reaction R03165 (IAS62_004978), as in step 4 of module M00868.
(6) Uroporphyrinogen III <=> Precorrin 2. 2 S-Adenosyl-L-methionine + Uroporphyrinogen III <=> 2 S-Adenosyl-L-homocysteine + Precorrin 2 (R03194, EC 2.1.1.107). Catalysed by uroporphyrin-III C-methyltransferase: IAS62_000828 (89987604).
(7) Precorrin 2 <=> Sirohydrochlorin. Precorrin 2 + NAD+ <=> Sirohydrochlorin + NADH + H+ (R03947, EC 1.3.1.76). Catalysed by precorrin-2 dehydrogenase / sirohydrochlorin ferrochelatase: IAS62_003803 (89990575).
(8) Sirohydrochlorin <=> Siroheme. Siroheme + 2 H+ <=> Fe2+ + Sirohydrochlorin (R02864, EC 4.99.1.4). Catalysed by precorrin-2 dehydrogenase / sirohydrochlorin ferrochelatase: IAS62_003803.

Ornithine-ammonia cycle (module M00978, partly present)
(1) Ammonia <=> L-Glutamine. ATP + L-Glutamate + Ammonia <=> ADP + Orthophosphate + L-Glutamine (R00253, EC 6.3.1.2). Catalysed by glutamine synthetase: IAS62_001723 (89988497), IAS62_001982 (89988756).
(2) L-Glutamine <=> Carbamoyl phosphate. 2 ATP + L-Glutamine + HCO3- + H2O <=> 2 ADP + Orthophosphate + L-Glutamate + Carbamoyl phosphate (R00575, EC 6.3.5.5). Catalysed by carbamoyl-phosphate synthase large subunit: IAS62_005888 (89992657); carbamoyl-phosphate synthase small subunit: IAS62_000557 (89987333); carbamoyl-phosphate synthase / aspartate carbamoyltransferase: IAS62_001819 (89988593).
(3) Carbamoyl phosphate <=> L-Citrulline. Carbamoyl phosphate + L-Ornithine <=> Orthophosphate + L-Citrulline (R01398, EC 2.1.3.3). Catalysed by ornithine carbamoyltransferase: IAS62_001103 (89987878).
(4) L-Citrulline <=> N-(L-Arginino)succinate. ATP + L-Citrulline + L-Aspartate <=> AMP + Diphosphate + N-(L-Arginino)succinate (R01954, EC 6.3.4.5). Catalysed by argininosuccinate synthase: IAS62_006553 (89993321).
(5) N-(L-Arginino)succinate <=> L-Arginine. N-(L-Arginino)succinate <=> Fumarate + L-Arginine (R01086, EC 4.3.2.1). Catalysed by argininosuccinate lyase: IAS62_001090 (89987865).
(6) L-Arginine <=> CO2 + Ammonia. Reaction R13308. No gene is listed for this step.

Pantothenate biosynthesis, valine/L-aspartate => pantothenate (module M00119, partly present)
(1) L-Valine <=> 3-Methyl-2-oxobutanoic acid. Reaction R01214 (IAS62_005449, IAS62_006392), as in step 5 of module M00019.
(2) 3-Methyl-2-oxobutanoic acid <=> 2-Dehydropantoate. Reaction R01226. No gene is listed for this step.
(3) 2-Dehydropantoate <=> (R)-Pantoate. (R)-Pantoate + NADP+ <=> 2-Dehydropantoate + NADPH + H+ (R02472, EC 1.1.1.169). Catalysed by 2-dehydropantoate 2-reductase: IAS62_003963 (89990735), IAS62_005649 (89992419).
(4) New starting compound: L-Aspartate <=> beta-Alanine. L-Aspartate <=> beta-Alanine + CO2 (R00489, EC 4.1.1.15). Catalysed by glutamate decarboxylase: IAS62_006614 (89993382).
(5) (R)-Pantoate + beta-Alanine <=> Pantothenate. ATP + (R)-Pantoate + beta-Alanine <=> AMP + Diphosphate + Pantothenate (R02473, EC 6.3.2.1). Catalysed by pantoate--beta-alanine ligase: IAS62_005164 (89991934).

Phenylalanine biosynthesis, chorismate => phenylpyruvate => phenylalanine (module M00024, partly present)
(1) Chorismate <=> Prephenate (R01715, EC 5.4.99.5). Catalysed by chorismate mutase: IAS62_005926 (89992695).
(2) Prephenate <=> Phenylpyruvate. Reaction R01373. No gene is listed for this step.
(3) Phenylpyruvate <=> L-Phenylalanine. L-Phenylalanine + 2-Oxoglutarate <=> Phenylpyruvate + L-Glutamate (R00694, EC 2.6.1.1, 2.6.1.5, 2.6.1.57, 2.6.1.9). Catalysed by histidinol-phosphate aminotransferase: IAS62_002063; aromatic amino acid aminotransferase I / 2-aminoadipate transaminase: IAS62_002059 (89988833); aspartate aminotransferase, mitochondrial: IAS62_005912 (89992681), IAS62_006275 (89993043).

Ethylene biosynthesis, methionine => ethylene (module M00368, partly present)
(1) L-Methionine <=> S-Adenosyl-L-methionine. Orthophosphate + Diphosphate + S-Adenosyl-L-methionine <=> ATP + L-Methionine + H2O (R00177, EC 2.5.1.6). Catalysed by S-adenosylmethionine synthetase: IAS62_002017 (89988791), IAS62_003280 (89990053).
(2) S-Adenosyl-L-methionine <=> 1-Aminocyclopropane-1-carboxylate. S-Adenosyl-L-methionine <=> 1-Aminocyclopropane-1-carboxylate + 5'-Methylthioadenosine (R00179, EC 4.4.1.14). Catalysed by 1-aminocyclopropane-1-carboxylate synthase: IAS62_004934 (89991705), IAS62_005076 (89991847).
(3) 1-Aminocyclopropane-1-carboxylate <=> Ethylene. Reaction R07214. No gene is listed for this step.
